A KEGG organism pathway
Organism: Dehalobacter sp. DCA (Prokaryotes > Bacteria > Clostridia > Dehalobacter)
Projected from a reference pathway through KEGG orthologs, so not all of it need apply to this organism.

[Interactions and regulation (reference wiring, genes placed by orthology)]
* Orthophosphate is linked to phoR/DHBDCA_p2432 [phoR]/DHBDCA_p788 [phoR] (relation type not given).
* phoR/DHBDCA_p2432 [phoR]/DHBDCA_p788 [phoR] activates phoP by phosphorylation.
* DHBDCA_p569 [degS] activates DHBDCA_p570 [degU] by phosphorylation.
* Potassium cation activates kdpD/DHBDCA_p2257 [kdpD].
* kdpD/DHBDCA_p2257 [kdpD] activates kdpE/DHBDCA_p2256 [kdpE] by phosphorylation.
* DHBDCA_p2422 [mtrA] induces expression of dnaA.
* Bacitracin is linked to the complex of DHBDCA_p2261 [braE] + DHBDCA_p2260 [braD] (relation type not given).
* rpoN induces expression of DHBDCA_p2037 [pilA]/DHBDCA_p2038 [pilA].
* The complex of cheA + DHBDCA_p2318 [mcp] group (DHBDCA_p2318 [mcp], DHBDCA_p859 [mcp], DHBDCA_p982 [mcp], DHBDCA_p297 [mcp]) + cheW activates cheY/DHBDCA_p2314 [cheY]/DHBDCA_p2912 [cheY], cheB/DHBDCA_p2316 [cheB] and cheV by phosphorylation.
* cheB/DHBDCA_p2316 [cheB] inhibits DHBDCA_p2318 [mcp] group by demethylation.
* cheR activates DHBDCA_p2318 [mcp] group by methylation.
* vanS/DHBDCA_p2751 [vanSB] activates vanR by phosphorylation.
* vanR induces expression of DHBDCA_p1827 [vanY].
* DHBDCA_p2769 [arlS] activates DHBDCA_p2770 [arlR] by phosphorylation.
* DHBDCA_p1573 [flgM] inhibits DHBDCA_p1513 [fliA].
* DHBDCA_p2261 [braE] activates DHBDCA_p2259 [braS].
* DHBDCA_p2259 [braS] activates DHBDCA_p2258 [braR] by phosphorylation.
* DHBDCA_p2258 [braR] induces expression of DHBDCA_p2260 [braD] and DHBDCA_p2261 [braE].

[Genes]
* phoR (DHBDCA_p2796): Phosphate regulon sensor protein PhoR (SphS) [K07636; EC 2.7.13.3]
* DHBDCA_p2432: sensor histidine kinase [K07636; EC 2.7.13.3]
* DHBDCA_p788: His Kinase A (phosphoacceptor) domain/Histidine kinase-, DNA gyrase B-, and HSP90-like ATPase [K07636; EC 2.7.13.3]
* phoP (DHBDCA_p2797): Two-component response regulator [K07658]
* pstS1 (DHBDCA_p2798): Phosphate ABC transporter, periplasmic phosphate-binding protein PstS [K02040]
* DHBDCA_p2947: Serine protease, DegP/HtrA, do-like protein [K04771; EC 3.4.21.107]
* DHBDCA_p2755: peptidase S1 and S6, chymotrypsin/Hap [K04771; EC 3.4.21.107]
* DHBDCA_p661: Trypsin-like serine protease, typically periplasmic, containing C-terminal PDZ domain [K04771; EC 3.4.21.107]
* DHBDCA_p2657: putative Co/Zn/Cd efflux system membrane fusion protein [K07799]
* flaA (DHBDCA_p1546): Flagellin protein FlaA [K02406]
* flaA (DHBDCA_p1547): Flagellin protein FlaA [K02406]
* DHBDCA_p1513: RNA polymerase sigma factor for flagellar operon [K02405]
* motA (DHBDCA_p639): Flagellar motor rotation protein MotA [K02556]
* motA (DHBDCA_p1574): Flagellar motor rotation protein MotA [K02556]
* kdpD (DHBDCA_p340): Osmosensitive K+ channel histidine kinase KdpD [K07646; EC 2.7.13.3]
* DHBDCA_p2257: Osmosensitive K+ channel histidine kinase KdpD [K07646; EC 2.7.13.3]
* kdpE (DHBDCA_p341): Response regulators consisting of a CheY-like receiver domain and a winged-helix DNA-binding domain protein [K07667]
* DHBDCA_p2256: DNA-binding response regulator KdpE [K07667]
* DHBDCA_p2752: Phosphate regulon transcriptional regulatory protein PhoB (SphR) [K07775]
* DHBDCA_p2422: two component transcriptional regulator, winged helix family [K07670]
* dnaA (DHBDCA_p814): chromosomal replication initiator protein DnaA [K02313]
* dnaA (DHBDCA_p1): Chromosomal replication initiator protein DnaA [K02313]
* DHBDCA_p2261: ABC transporter permease protein [K19084]
* DHBDCA_p2260: ABC transporter ATP-binding protein [K19083]
* DHBDCA_p2259: Histidine kinase [K19081; EC 2.7.13.3]
* DHBDCA_p2258: Sensory transduction protein yxdJ [K19082]
* DHBDCA_p2751: ATP-binding region, ATPase-like:Histidine kinase, HAMP region:Histidine kinase A, N-terminal [K18345; EC 2.7.13.3]
* vanS (DHBDCA_p1148): Sensor histidine kinase VanS [K18350; EC 2.7.13.3]
* vanR (DHBDCA_p1149): Vancomycin response regulator VanR [K18349]
* DHBDCA_p1827: D-alanyl-D-alanine carboxypeptidase [K07260; EC 3.4.17.14]
* DHBDCA_p2769: Signal transduction histidine kinase [K18940; EC 2.7.13.3]
* DHBDCA_p2770: Phosphate regulon transcriptional regulatory protein PhoB (SphR) [K18941]
* spo0F (DHBDCA_p2900): Response regulator containing CheY-like receiver, AAA-type ATPase, and DNA-binding domains [K02490]
* DHBDCA_p471: Stage 0 sporulation two-component response regulator (Spo0A) [K07699]
* spo0A (DHBDCA_p823): Stage 0 sporulation two-component response regulator (Spo0A) [K07699]
* citE (DHBDCA_p334): Citrate lyase beta chain [K01644; EC 4.1.3.34]
* DHBDCA_p335: NADP-dependent malic enzyme [K00027; EC 1.1.1.38]
* DHBDCA_p637: hypothetical protein [K07813]
* DHBDCA_p2299: hypothetical protein [K07813]
* DHBDCA_p1567: Carbon storage regulator [K03563]
* DHBDCA_p665: Signal transduction histidine kinase [K07680; EC 2.7.13.3]
* DHBDCA_p569: hypothetical protein [K07777; EC 2.7.13.3]
* DHBDCA_p570: DNA-binding response regulator DegU [K07692]
* DHBDCA_p307: Flp pilus assembly protein, pilin Flp [K02651]
* DHBDCA_p304: Flp pilus assembly protein CpaB family [K02279]
* DHBDCA_p1307: Flp pilus assembly protein CpaB [K02279]
* DHBDCA_p1278: Flp pilus assembly protein CpaB [K02279]
* DHBDCA_p1386: hypothetical protein [K02279]
* DHBDCA_p303: response regulator receiver protein [K02282]
* DHBDCA_p302: Type II/IV secretion system ATP hydrolase TadA/VirB11/CpaF, TadA subfamily [K02283; EC 7.4.2.8]
* DHBDCA_p1305: Flp pilus assembly protein, ATPase CpaF [K02283; EC 7.4.2.8]
* DHBDCA_p1276: Type II/IV secretion system ATP hydrolase TadA/VirB11/CpaF, TadA subfamily [K02283; EC 7.4.2.8]
* DHBDCA_p102: Flp pilus assembly protein, ATPase CpaF [K02283; EC 7.4.2.8]
* DHBDCA_p1384: Type II/IV secretion system ATP hydrolase TadA/VirB11/CpaF, TadA subfamily [K02283; EC 7.4.2.8]
* DHBDCA_p37: putative pilus assembly protein [K02283; EC 7.4.2.8]
* DHBDCA_p301: Flp pilus assembly protein TadB [K12510]
* DHBDCA_p300: Type II/IV secretion system protein TadC, associated with Flp pilus assembly [K12511]
* DHBDCA_p1602: Nitrogen regulatory protein P-II [K04751]
* DHBDCA_p539: Nitrogen regulatory protein P-II [K04751]
* DHBDCA_p815: Glutamine synthetase type I [K01915; EC 6.3.1.2]
* DHBDCA_p1677: Glutamine synthetase type III, GlnN [K01915; EC 6.3.1.2]
* rpoN (DHBDCA_p1641): RNA polymerase sigma-54 factor RpoN [K03092]
* DHBDCA_p2037: type IV pilin PilA [K02650]
* DHBDCA_p2038: type IV pilin [K02650]
* DHBDCA_p2119: Hup-type Ni,Fe-hydrogenase small subunit [K06282; EC 1.12.99.6]
* DHBDCA_p1838: Hup-type Ni,Fe-hydrogenase small subunit [K06282; EC 1.12.99.6]
* DHBDCA_p1679: Hup-type Ni,Fe-hydrogenase small subunit [K06282; EC 1.12.99.6]
* DHBDCA_p2118: Hup-type Ni,Fe-hydrogenase large subunit [K06281; EC 1.12.99.6]
* DHBDCA_p1680: Hup-type Ni,Fe-hydrogenase large subunit [K06281; EC 1.12.99.6]
* DHBDCA_p1840: Hup-type Ni,Fe-hydrogenase cytochrome b subunit [K03620]
* DHBDCA_p1681: Hup-type Ni,Fe-hydrogenase cytochrome b subunit [K03620]
* cheR (DHBDCA_p1578): Chemotaxis protein methyltransferase CheR [K00575; EC 2.1.1.80]
* cheR (DHBDCA_p2317): Chemotaxis protein methyltransferase CheR [K00575; EC 2.1.1.80]
* DHBDCA_p2318: Methyl-accepting chemotaxis protein I (serine chemoreceptor protein) [K03406]
* DHBDCA_p859: Methyl-accepting chemotaxis protein [K03406]
* DHBDCA_p982: Methyl-accepting chemotaxis protein [K03406]
* DHBDCA_p297: Methyl-accepting chemotaxis protein [K03406]
* cheW (DHBDCA_p2319): Positive regulator of CheA protein activity (CheW) [K03408]
* cheW (DHBDCA_p1506): Positive regulator of CheA protein activity (CheW) [K03408]
* cheW (DHBDCA_p1540): Positive regulator of CheA protein activity (CheW) [K03408]
* cheA (DHBDCA_p2320): Signal transduction histidine kinase CheA [K03407; EC 2.7.13.3]
* cheA (DHBDCA_p1541): Signal transduction histidine kinase CheA [K03407; EC 2.7.13.3]
* cheA (DHBDCA_p2803): Signal transduction histidine kinase CheA [K03407; EC 2.7.13.3]
* DHBDCA_p2314: response regulator receiver protein [K03413]
* cheY (DHBDCA_p2321): Chemotaxis regulator - transmits chemoreceptor signals to flagelllar motor components CheY [K03413]
* cheY (DHBDCA_p1526): Chemotaxis regulator - transmits chemoreceptor signals to flagelllar motor components CheY [K03413]
* cheY (DHBDCA_p2802): Chemotaxis regulator - transmits chemoreceptor signals to flagelllar motor components CheY [K03413]
* DHBDCA_p2912: hypothetical protein [K03413]
* DHBDCA_p2316: Chemotaxis response regulator protein-glutamate methylesterase CheB [K03412; EC 3.1.1.61, 3.5.1.44]
* cheB (DHBDCA_p1539): Chemotaxis response regulator protein-glutamate methylesterase CheB [K03412; EC 3.1.1.61, 3.5.1.44]
* cheV (DHBDCA_p647): Chemotaxis protein CheV [K03415]
* crp (DHBDCA_p1130): transcriptional regulator, Crp/Fnr family [K10914]
* crp (DHBDCA_p1143): Transcriptional regulator, Crp/Fnr family [K10914]
* crp (DHBDCA_p2364): putative transcriptional regulator, Crp/Fnr family [K10914]
* DHBDCA_p2125: Cyclic nucleotide-binding:Bacterial regulatory protein, Crp [K10914]
* DHBDCA_p2376: transcriptional regulator, Crp/Fnr family [K10914]
* DHBDCA_p2401: Response regulator containing CheY-like receiver domain and AraC-type DNA-binding domain [K07720]
* DHBDCA_p2883: UDP-N-acetylglucosamine 2-epimerase [K01791; EC 5.1.3.14]
* DHBDCA_p1573: flagellar biosynthesis anti-sigma factor protein FlgM [K02398]

The pathway described above: Two-component system - Dehalobacter sp. DCA
KEGG pathway ded02020
Class: Environmental Information Processing > Signal transduction

Two-component signal transduction systems enable bacteria to sense, respond, and adapt to changes in their environment or in their intracellular state. Each two-component system consists of a sensor protein-histidine kinase (HK) and a response regulator (RR). In the prototypical two-component pathway, the sensor HK phosphorylates its own conserved His residue in response to a signal(s) in the environment. Subsequently, the phosphoryl group of HK is transferred onto a specific Asp residue on the RR. The activated RR can then effect changes in cellular physiology, often by regulating gene expression. Two-component pathways thus often enable cells to sense and respond to stimuli by inducing changes in transcription.
